One subsystem of Mannheimia succiniciproducens MBEL55E (ModelSEED/ProjectNotebooks), a genome-scale metabolic model of [Mannheimia] succiniciproducens MBEL55E: 3 reactions and 4 genes.
The model file names no subsystems; reactions are grouped by the subsystem or pathway that their identifiers have in BiGG, VMH, KEGG or MetaCyc, so a group may be only a fragment of its pathway.

reaction | equation | compartment | EC | gene rule | PMID
D-Fructose-1,6-bisphosphate D-glyceraldehyde-3-phosphate-lyase | D-fructose-1,6-bisphosphate <-> Glyceraldehyde3-phosphate + Glycerone-phosphate | cytosol | 4.1.2.13 | peg_234 | -
ATP:D-fructose-6-phosphate 1-phosphotransferase | ATP + D-fructose-6-phosphate <-> ADP + D-fructose-1,6-bisphosphate | cytosol | 2.7.1.11 | peg_359 | -
D-Fructose-1,6-bisphosphate 1-phosphohydrolase | H2O + D-fructose-1,6-bisphosphate -> Phosphate + H+ + D-fructose-6-phosphate | cytosol | 3.1.3.11 | peg_1519 or peg_2124 | -

Subsystem: Methane metabolism